SRR9220012.asm1 (Gibbons-Lab/2021_microbiome_course_data): Transport, ABC system
Organism: an organism or community that the file does not name
22 reactions and 23 genes.
The model file names no subsystems; reactions are grouped by the subsystem or pathway that their identifiers have in BiGG, VMH, KEGG or MetaCyc, so a group may be only a fragment of its pathway.

- 4-Aminobutanoate [periplasm] + ATP [cytosol] + H2O [cytosol] => 4-Aminobutanoate [cytosol] + ADP [cytosol] + H+ [cytosol] + Phosphate [cytosol]. GABA transport via ABC system  periplasm, encoded by k141_101_40 and k141_103_24 and k141_55_32.
- L-alanine-L-glutamate [periplasm] + ATP [cytosol] + H2O [cytosol] => L-alanine-L-glutamate [cytosol] + ADP [cytosol] + H+ [cytosol] + Phosphate [cytosol]. L Alaninylglutamate  LalaLglu  transport via ABC system  periplasm, encoded by k141_100_140 and k141_100_141 and k141_100_142 and k141_100_143 and k141_100_144.
- L alaninylhistidine [periplasm] + ATP [cytosol] + H2O [cytosol] => ADP [cytosol] + L alaninylhistidine [cytosol] + H+ [cytosol] + Phosphate [cytosol]. L Alaninylhistidine  Ala His  transport via ABC system  periplasm, encoded by k141_100_140 and k141_100_141 and k141_100_142 and k141_100_143 and k141_100_144.
- L alaninylleucine [periplasm] + ATP [cytosol] + H2O [cytosol] => ADP [cytosol] + L alaninylleucine [cytosol] + H+ [cytosol] + Phosphate [cytosol]. L Alaninylleucine  Ala Leu  transport via ABC system  periplasm, encoded by k141_100_140 and k141_100_141 and k141_100_142 and k141_100_143 and k141_100_144.
- L alaninylthreonine [periplasm] + ATP [cytosol] + H2O [cytosol] => ADP [cytosol] + L alaninylthreonine [cytosol] + H+ [cytosol] + Phosphate [cytosol]. L Alaninylthreonine  Ala thr  transport via ABC system  periplasm, encoded by k141_100_140 and k141_100_141 and k141_100_142 and k141_100_143 and k141_100_144.
- L alaninyltryptophan [periplasm] + ATP [cytosol] + H2O [cytosol] => ADP [cytosol] + L alaninyltryptophan [cytosol] + H+ [cytosol] + Phosphate [cytosol]. L Alaninyltryptophan  Ala Trp  transport via ABC system  periplasm, encoded by k141_100_140 and k141_100_141 and k141_100_142 and k141_100_143 and k141_100_144.
- ATP [cytosol] + L-Carnosine [periplasm] + H2O [cytosol] => ADP [cytosol] + L-Carnosine [cytosol] + H+ [cytosol] + Phosphate [cytosol]. Carnosine transport via ABC system  periplasm, encoded by k141_100_140 and k141_100_141 and k141_100_142 and k141_100_143 and k141_100_144.
- ATP [cytosol] + H2O [cytosol] + D Valine [periplasm] => ADP [cytosol] + H+ [cytosol] + Phosphate [cytosol] + D Valine [cytosol]. D valine transport via ABC system  periplasm, encoded by k141_26_76 and k141_26_79 and k141_26_80 and k141_26_81 and k141_26_82.
- ATP [cytosol] + L glycinylglutamine [periplasm] + H2O [cytosol] => ADP [cytosol] + L glycinylglutamine [cytosol] + H+ [cytosol] + Phosphate [cytosol]. L Glycinylglutamine  Gly Gln  transport via ABC system  periplasm, encoded by k141_100_140 and k141_100_141 and k141_100_142 and k141_100_143 and k141_100_144.
- ATP [cytosol] + L glycinylglutamate [periplasm] + H2O [cytosol] => ADP [cytosol] + L glycinylglutamate [cytosol] + H+ [cytosol] + Phosphate [cytosol]. L Glycinylglutamate  Gly Glu  transport via ABC system  periplasm, encoded by k141_100_140 and k141_100_141 and k141_100_142 and k141_100_143 and k141_100_144.
- ATP [cytosol] + Glycylglycine [periplasm] + H2O [cytosol] => ADP [cytosol] + Glycylglycine [cytosol] + H+ [cytosol] + Phosphate [cytosol]. L Glycinilglycine  Gly Gly  transport via ABC system  periplasm, encoded by k141_100_140 and k141_100_141 and k141_100_142 and k141_100_143 and k141_100_144.
- ATP [cytosol] + L Glycinylmethionine [periplasm] + H2O [cytosol] => ADP [cytosol] + L Glycinylmethionine [cytosol] + H+ [cytosol] + Phosphate [cytosol]. L Glycinylmethionine  Gly Met  transport via ABC system  periplasm, encoded by k141_100_140 and k141_100_141 and k141_100_142 and k141_100_143 and k141_100_144.
- ATP [cytosol] + Glycylphenylalanine [periplasm] + H2O [cytosol] => ADP [cytosol] + Glycylphenylalanine [cytosol] + H+ [cytosol] + Phosphate [cytosol]. L Glycinilphenylalanin  Gly Phe  transport via ABC system  periplasm, encoded by k141_100_140 and k141_100_141 and k141_100_142 and k141_100_143 and k141_100_144.
- ATP [cytosol] + L glycinylserine [periplasm] + H2O [cytosol] => ADP [cytosol] + L glycinylserine [cytosol] + H+ [cytosol] + Phosphate [cytosol]. L Glycinylserine  Gly Ser  transport via ABC system  periplasm, encoded by k141_100_140 and k141_100_141 and k141_100_142 and k141_100_143 and k141_100_144.
- ATP [cytosol] + H2O [cytosol] + L histidinylglycine [periplasm] => ADP [cytosol] + H+ [cytosol] + L histidinylglycine [cytosol] + Phosphate [cytosol]. L Histidinylglycine  His Gly  transport via ABC system  periplasm, encoded by k141_100_140 and k141_100_141 and k141_100_142 and k141_100_143 and k141_100_144.
- ATP [cytosol] + H2O [cytosol] + L histidinylhistidine [periplasm] => ADP [cytosol] + H+ [cytosol] + L histidinylhistidine [cytosol] + Phosphate [cytosol]. L Histidinylhistidine  His His  transport via ABC system  periplasm, encoded by k141_100_140 and k141_100_141 and k141_100_142 and k141_100_143 and k141_100_144.
- ATP [cytosol] + H2O [cytosol] + Leucylleucine [periplasm] => ADP [cytosol] + H+ [cytosol] + Leucylleucine [cytosol] + Phosphate [cytosol]. L leucylleucine  leuleu  transport via ABC system  periplasm, encoded by k141_100_140 and k141_100_141 and k141_100_142 and k141_100_143 and k141_100_144.
- ATP [cytosol] + H2O [cytosol] + Phenylacetaldehyde [periplasm] => ADP [cytosol] + H+ [cytosol] + Phenylacetaldehyde [cytosol] + Phosphate [cytosol]. Phenylacetaldehyde transport via ABC system  periplasm, encoded by k141_79_47.
- ATP [cytosol] + H2O [cytosol] + Phenethylamine [periplasm] => ADP [cytosol] + H+ [cytosol] + Phenethylamine [cytosol] + Phosphate [cytosol]. Phenyl ethylamine transport via ABC system  periplasm, encoded by k141_79_47.
- ATP [cytosol] + H2O [cytosol] + Siroheme [periplasm] => ADP [cytosol] + H+ [cytosol] + Phosphate [cytosol] + Siroheme [cytosol]. Siroheme transport via ABC system  periplasm to cytosol, encoded by k141_26_13 and k141_26_14 and k141_26_18.
- ATP [cytosol] + H2O [cytosol] + Urea [periplasm] => ADP [cytosol] + H+ [cytosol] + Phosphate [cytosol] + Urea [cytosol]. Urea transport via ABC system (periplasm), encoded by k141_26_79 and k141_26_81 and k141_26_82.
- ATP [cytosol] + H2O [cytosol] + Pentanesulfonate [periplasm] => ADP [cytosol] + H+ [cytosol] + Pentanesulfonate [cytosol] + Phosphate [cytosol]. Pentanesulfonate transport via ABC system  periplasm, encoded by (k141_1_10 and k141_1_11 and k141_1_12) or (k141_35_72 and k141_35_74 and k141_35_75).